Carbohydrates and related molecules in Lactobacillus fermentum IFO 3956
Subsystem of EMBL GEMs Lactobacillus fermentum IFO 3956, a genome-scale metabolic model of Lactobacillus fermentum IFO 3956. It holds 8 reactions and 6 genes.
The model file names no subsystems; reactions are grouped by the subsystem or pathway that their identifiers have in BiGG, VMH, KEGG or MetaCyc, so a group may be only a fragment of its pathway.

reaction | equation | compartment | EC | gene rule | PMID
ARABRr: Arabinose reductase | L-Arabinose + H+ + NADPH ⇌ NADP+ + L Arabinitol | cytosol | 1.1.1.2, 1.1.1.21 | WP_012390675.1 or WP_041807778.1 | -
GLXCBL: Glyoxalate carboligase | 2 Glyoxylate + H+ → CO2 + 2 Hydroxy 3 oxopropanoate | cytosol | 4.1.1.47 | - | -
HOXPRx: 2 hydroxy 3 oxopropionate reductase  NAD | (R)-Glycerate + NAD+ ⇌ H+ + NADH + 2 Hydroxy 3 oxopropanoate | cytosol | 1.1.1, 1.1.1.60 | WP_012391716.1 | -
GNKr: Gluconokinase | ATP + D Gluconate → 6-Phospho-D-gluconate + ADP + H+ | cytosol | 2.7.1.12 | WP_012391319.1 | -
MCA: Methyl cis aconitase | 2-Methylcitrate ⇌ Methylisocitrate | cytosol | - | - | -
MLTG6: Maltodextrin glucosidase  dextrin | 2 H2O + Dextrin → 2 D-Glucose | cytosol | - | WP_012391104.1 | -
PGMT_B: B phosphoglucomutase | Beta D glucose 6 phosphate ⇌ Beta D Glucose 1 phosphate | cytosol | 5.4.2.6 | pgmB [WP_003682323_1] | -
SORD_D: D sorbitol dehydrogenase | FAD + D-Sorbitol ⇌ FADH2 + L Sorbose | cytosol | 1.1.99.21 | - | -

Genes: WP_012390675.1, WP_041807778.1, WP_012391319.1, WP_012391716.1, WP_012391104.1, pgmB